Citric Acid Cycle in an organism or community that the file does not name
Subsystem of 164 (SBRG/bigg_models), a genome-scale metabolic model of an organism or community that the file does not name. It holds 12 reactions and 20 genes.

reaction | equation | compartment | EC | gene rule | PMID
FRD2: Fumarate reductase | Menaquinol 8 + Fumarate → Succinate + Menaquinone 8 | cytosol | - | SFxv_4698 and SFxv_4699 and SFxv_4700 and SFxv_4701 | -
SUCOAS: Succinyl-CoA synthetase (ADP-forming) | Succinate + CoA + ATP ⇌ Succinyl-CoA + ADP + Phosphate | cytosol | 6.2.1.5 | SFxv_0627 and SFxv_0626 | -
FRD3: Fumarate reductase | Fumarate + 2-Demethylmenaquinol 8 → 2-Demethylmenaquinone 8 + Succinate | cytosol | 1.3.99.1 | SFxv_4698 and SFxv_4699 and SFxv_4700 and SFxv_4701 | -
FUM: Fumarase | H2O + Fumarate ⇌ L-Malate | cytosol | 4.2.1.2 | SFxv_1832 or SFxv_1832 or SFxv_1831 | -
MDH: Malate dehydrogenase | NAD+ + L-Malate ⇌ Oxaloacetate + H+ + NADH | cytosol | 1.1.1.299, 1.1.1.37 | SFxv_3587 | -
CS: Citrate synthase | Oxaloacetate + H2O + Acetyl-CoA → H+ + Citrate + CoA | cytosol | 2.3.3.1, 2.3.3.16, 2.3.3.3 | SFxv_0636 | -
ACONTa: Aconitase (half-reaction A, Citrate hydro-lyase) | Citrate ⇌ cis-Aconitate + H2O | cytosol | 4.2.1.3 | SFxv_0121 or SFxv_1451 | -
ACONTb: Aconitase (half-reaction B, Isocitrate hydro-lyase) | cis-Aconitate + H2O ⇌ Isocitrate | cytosol | 4.2.1.3 | SFxv_0121 or SFxv_1451 | -
ICDHyr: Isocitrate dehydrogenase (NADP) | NADP+ + Isocitrate ⇌ NADPH + 2-Oxoglutarate + CO2 | cytosol | 1.1.1.42 | SFxv_1316 | -
AKGDH: 2-Oxogluterate dehydrogenase | 2-Oxoglutarate + NAD+ + CoA → CO2 + Succinyl-CoA + NADH | cytosol | 1.2.1.52, 1.2.4.2, 1.8.1.4 | SFxv_0119 and SFxv_0629 and SFxv_0628 | -
CITL: Citrate lyase | Citrate → Acetate + Oxaloacetate | cytosol | 4.1.3.6 | (SFxv_0588 and SFxv_0589 and SFxv_0590) and SFxv_0587 | -
MOX: Malate oxidase | O2 + L-Malate ⇌ Hydrogen peroxide + Oxaloacetate | cytosol | 1.1.5.4 | - | -